Cardiolipin Biosynthesis CL(a-13:0/a-13:0/i-24:0/i-17:0)[rac] (SMP0408181)

Organism: Mus musculus
Category: Metabolite Pathway / Metabolic

Summary:
Cardiolipin (CL) is an important component of the inner mitochondrial membrane where it constitutes about 20% of the total lipid composition. It is essential for the optimal function of numerous enzymes that are involved in mitochondrial energy metabolism (Wikipedia). Cardiolipin biosynthesis occurs mainly in the mitochondria, but there also exists an alternative synthesis route for CDP-diacylglycerol that takes place in the endoplasmic reticulum. This second route may supplement this pathway. All membrane-localized enzymes are coloured dark green in the image. First, dihydroxyacetone phosphate (or glycerone phosphate) from glycolysis is used by the cytosolic enzyme glycerol-3-phosphate dehydrogenase [NAD(+)] to synthesize sn-glycerol 3-phosphate. Second, the mitochondrial outer membrane enzyme glycerol-3-phosphate acyltransferase esterifies an acyl-group to the sn-1 position of sn-glycerol 3-phosphate to form 1-acyl-sn-glycerol 3-phosphate (lysophosphatidic acid or LPA). Third, the enzyme 1-acyl-sn-glycerol-3-phosphate acyltransferase converts LPA into phosphatidic acid (PA or 1,2-diacyl-sn-glycerol 3-phosphate) by esterifying an acyl-group to the sn-2 position of the glycerol backbone. PA is then transferred to the inner mitochondrial membrane to continue cardiolipin synthesis. Fourth, magnesium-dependent phosphatidate cytidylyltransferase catalyzes the conversion of PA into CDP-diacylglycerol. Fifth, CDP-diacylglycerol--glycerol-3-phosphate 3-phosphatidyltransferase synthesizes phosphatidylglycerophosphate (PGP). Sixth, phosphatidylglycerophosphatase and protein-tyrosine phosphatase dephosphorylates PGP to form phosphatidylglycerol (PG). Last, cardiolipin synthase catalyzes the synthesis of cardiolipin by transferring a phosphatidyl group from a second CDP-diacylglycerol to PG. It requires a divalent metal cation cofactor.

Reactions among these elements:
1. Dihydroxyacetone phosphate + NADH => Glycerol 3-phosphate + NAD; catalysed by Glycerol-3-phosphate dehydrogenase [NAD(+)], cytoplasmic (Gpd1)
2. Anteisotridecanoyl-CoA + Glycerol 3-phosphate => Coenzyme A + LysoPA(a-13:0/0:0); catalysed by Glycerol-3-phosphate acyltransferase
3. LysoPA(a-13:0/0:0) + Anteisotridecanoyl-CoA => PA(a-13:0/a-13:0) + Coenzyme A; catalysed by 1-Acyl-sn-glycerol-3-phosphate acyltransferase epsilon
4. Cytidine triphosphate + PA(a-13:0/a-13:0) => Pyrophosphate + CDP-DG(a-13:0/a-13:0); catalysed by Phosphatidate cytidylyltransferase 2
5. CDP-DG(a-13:0/a-13:0) + Glycerol 3-phosphate => PGP(a-13:0/a-13:0) + Cytidine monophosphate; catalysed by CDP-diacylglycerol--glycerol-3-phosphate 3-phosphatidyltransferase, mitochondrial

Proteins:
Glycerol-3-phosphate dehydrogenase [NAD(+)], cytoplasmic (Gpd1, P13707); Glycerol-3-phosphate dehydrogenase [NAD(+)], cytoplasmic (Gpd1, Q5DTS5); 1-Acyl-sn-glycerol-3-phosphate acyltransferase epsilon (Agpat5, Q9D1E8); 1-acyl-sn-glycerol-3-phosphate acyltransferase epsilon (Agpat5, Q8CGN6); Phosphatidate cytidylyltransferase 2 (Cds2, Q99L43); Phosphatidate cytidylyltransferase 2 (Cds2, Q6NSU1); CDP-diacylglycerol--glycerol-3-phosphate 3-phosphatidyltransferase, mitochondrial (Pgs1, Q8BHF7); CDP-diacylglycerol--glycerol-3-phosphate 3-phosphatidyltransferase, mitochondrial (Pgs1, Q8R4R7); Phosphatidylglycerophosphatase and protein-tyrosine phosphatase 1 (Ptpmt1, Q66GT5); Phosphatidylglycerophosphatase and protein-tyrosine phosphatase 1 (Ptpmt1, Q9D622); Glycerol-3-phosphate acyltransferase; Cardiolipin synthase

Genes in the diagram:
Gpam, Crls1

Metabolites:
Anteisotridecanoyl-CoA; CDP-DG(a-13:0/a-13:0); CDP-DG(i-24:0/i-17:0); Coenzyme A; Cytidine monophosphate; Cytidine triphosphate; Dihydroxyacetone phosphate; Glycerol 3-phosphate; Hydrogen Ion; LysoPA(a-13:0/0:0); NAD; NADH; PA(a-13:0/a-13:0); PG(16:0/16:0); PGP(a-13:0/a-13:0); Phosphate; Pyrophosphate; Water

References:
PMID 3027100, PMID 3755721, PMID 3015943, PMID 1721057, PMID 16682971, PMID 16141072